Terpenoid backbone biosynthesis in Acinetobacter baumannii NIPH 190
Subsystem of AGORA2 Acinetobacter baumannii NIPH 190, a genome-scale metabolic model of Acinetobacter baumannii NIPH 190, version 2.01. It holds 14 reactions and 8 genes.

reaction | equation | compartment | EC | gene rule | PMID
1-deoxy-D-xylulose 5-phosphate synthase | Glyceraldehyde 3-phosphate + H+ + Pyruvate -> CO2 + 1-deoxy-D-xylulose 5-phosphate | cytosol | 4.1.3.37 | 1217640.3.400.peg | -
1-deoxy-D-xylulose reductoisomerase, reversible | 1-deoxy-D-xylulose 5-phosphate + H+ + NADPH <-> 2-C-methyl-D-erythritol 4-phosphate + NADP+ | cytosol | 1.1.1.267 | F962_RS13170 | -
2-C-methyl-D-erythritol 4-phosphate cytidylyltransferase | 2-C-methyl-D-erythritol 4-phosphate + CTP + H+ -> 4-(cytidine 5-diphospho)-2-C-methyl-D-erythritol + Diphosphate | cytosol | 2.7.7.60 | F962_RS13625 | -
4-(cytidine 5-diphospho)-2-C-methyl-D-erythritol kinase | 4-(cytidine 5-diphospho)-2-C-methyl-D-erythritol + ATP -> 2-phospho-4-(cytidine 5-diphospho)-2-C-methyl-D-erythritol + ADP + H+ | cytosol | 2.7.1.148 | F962_RS19305 | -
2-C-methyl-D-erythritol 2,4-cyclodiphosphate synthase | 2-phospho-4-(cytidine 5-diphospho)-2-C-methyl-D-erythritol -> 2-C-methyl-D-erythritol 2,4-cyclodiphosphate + CMP | cytosol | 4.6.1.12 | F962_RS13110 | -
2C-methyl-D-erythritol 2,4 cyclodiphosphate dehydratase | 2-C-methyl-D-erythritol 2,4-cyclodiphosphate + NADH -> 1-hydroxy-2-methyl-2-(E)-butenyl 4-diphosphate + H2O + NAD+ | cytosol | 1.17.7.1 | F962_RS20650 | -
1-hydroxy-2-methyl-2-(E)-butenyl 4-diphosphate reductase (dmpp) | 1-hydroxy-2-methyl-2-(E)-butenyl 4-diphosphate + H+ + NADH -> Dimethylallyl diphosphate + H2O + NAD+ | cytosol | 1.17.1.2 | F962_RS07035 | -
4-hydroxy-3-methylbut-2-enyl diphosphate reductase (NADP), reversible | 1-hydroxy-2-methyl-2-(E)-butenyl 4-diphosphate + H+ + NADPH <-> Dimethylallyl diphosphate + H2O + NADP+ | cytosol | 1.17.1.2 | F962_RS07035 | -
1-hydroxy-2-methyl-2-(E)-butenyl 4-diphosphate reductase (ipdp) | 1-hydroxy-2-methyl-2-(E)-butenyl 4-diphosphate + H+ + NADH -> H2O + Isopentenyl diphosphate + NAD+ | cytosol | 1.17.1.2 | F962_RS07035 | -
all-trans-Heptaprenyltransferase | all-trans-Heptaprenyl diphosphate + Isopentenyl diphosphate -> all-trans-Octaprenyl diphosphate + Diphosphate | cytosol | 2.5.1.90 | - | -
trans-hexaprenyltranstransferase | all-trans-Hexaprenyl diphosphate + Isopentenyl diphosphate -> all-trans-Heptaprenyl diphosphate + Diphosphate | cytosol | 2.5.1.30 | - | -
Hexaprenyl-pyrophosphate-synthase | Farnesyl diphosphate + 3 Isopentenyl diphosphate -> all-trans-Hexaprenyl diphosphate + 3 Diphosphate | cytosol | 2.5.1.83 | - | -
isopentenyl-diphosphateNAD(P)+ oxidoreductase | 1-hydroxy-2-methyl-2-(E)-butenyl 4-diphosphate + H+ + NADPH -> H2O + Isopentenyl diphosphate + NADP+ | cytosol | 1.17.1.2 | F962_RS07035 | -
solanesyl-diphosphate:4-hydroxybenzoate nonaprenyltransferase | 4-hydroxybenzoate + all-trans-Nonaprenyl diphosphate; solanesyl diphosphate <-> Nonaprenyl-4-hydroxybenzoate + Diphosphate | cytosol | - | F962_RS11325 | -